One subsystem of bin_148 (David-Lee86/min-com-choc), a genome-scale metabolic model of an organism or community that the file does not name: 6 reactions and 7 genes.

1. 1-Deoxy-D-xylulose-5-phosphate pyruvate-lyase (carboxylating)
   H+ + pyruvate + D-glyceraldehyde 3-phosphate → 1-deoxy-D-xylulose 5-phosphate + CO2  (cytosol)
   Genes: bin_148_contig2_38457_40214_+

2. thiazole synthase
   1-deoxy-D-xylulose 5-phosphate + 2-iminoacetate + a thiocarboxylated-[ThiS sulfur-carrier protein] → 2-[(2R,5Z)-2-carboxy-4-methylthiazol-5(2H)-ylidene]ethyl phosphate + 2 H2O + a [ThiS sulfur-carrier protein]  (cytosol)
   Genes: (bin_148_contig5_181374_181694_-) or (bin_148_contig5_181699_182148_-)

3. ATP:[ThiS] adenylyltransferase
   a [ThiS sulfur-carrier protein] + ATP + H+ → a carboxy-adenylated-[ThiS sulfur-carrier protein] + diphosphate  (cytosol)

4. RXN-9788
   a [ThiI sulfur-carrier protein]-S-sulfanyl-L-cysteine + a carboxy-adenylated-[ThiS sulfur-carrier protein] + 2 a reduced ferredoxin [iron-sulfur] cluster → a thiocarboxylated-[ThiS sulfur-carrier protein] + a [ThiI sulfur-carrier protein]-L-cysteine + AMP + 2 an oxidized ferredoxin [iron-sulfur] cluster  (cytosol)

5. cysteine:[ThiI sulfur-carrier protein]-L-cysteine sulfurtransferase desulfurase
   L-cysteine + a [ThiI sulfur-carrier protein]-L-cysteine → L-alanine + a [ThiI sulfur-carrier protein]-S-sulfanyl-L-cysteine  (cytosol)
   Genes: (bin_148_contig18_55673_56467_-) or (bin_148_contig17_47007_48203_-) or (bin_148_contig18_55203_55676_-) or (bin_148_contig17_48248_49369_-)

6. 2-iminoacetate synthase
   S-adenosyl-L-methionine + L-tyrosine + NADPH → 2-iminoacetate + 4-methylphenol + 5'-deoxyadenosine + L-methionine + NADP+ + H+  (cytosol)

Genes: bin_148_contig18_55673_56467_-, bin_148_contig17_47007_48203_-, bin_148_contig18_55203_55676_-, bin_148_contig17_48248_49369_-, bin_148_contig5_181374_181694_-, bin_148_contig5_181699_182148_-, bin_148_contig2_38457_40214_+

Subsystem: thiazole component of thiamine diphosphate biosynthesis I